Pathway: Biosynthesis of amino acids - Imperialibacter sp. tig00000051
KEGG pathway imp01230
Organism: Imperialibacter sp. tig00000051 (Prokaryotes > Bacteria > Bacteroidota > Imperialibacter)
Derived from the reference map by orthology, which does not show that the pathway is active here.
Only part of this genome's gene assignments is listed here.
Class: Pathway map

## Valine/isoleucine biosynthesis, pyruvate => valine / 2-oxobutanoate => isoleucine (module M00019, complete in this genome)
(1) Pyruvate => (S)-2-Acetolactate. (S)-2-Acetolactate + CO2 <=> 2 Pyruvate (R00226, EC 2.2.1.6). Catalysed by acetolactate synthase I/III small subunit: ilvN (ACMVP2_01955).
(2) (S)-2-Acetolactate <=> 3-Hydroxy-3-methyl-2-oxobutanoic acid (R05071, EC 1.1.1.86). Catalysed by ketol-acid reductoisomerase: ilvC (ACMVP2_01960).
(3) 3-Hydroxy-3-methyl-2-oxobutanoic acid => (R)-2,3-Dihydroxy-3-methylbutanoate. (R)-2,3-Dihydroxy-3-methylbutanoate + NADP+ <=> 3-Hydroxy-3-methyl-2-oxobutanoic acid + NADPH + H+ (R04440, EC 1.1.1.86). Catalysed by ketol-acid reductoisomerase: ilvC.
Alternative to steps 2-3: (S)-2-Acetolactate => (R)-2,3-Dihydroxy-3-methylbutanoate. (R)-2,3-Dihydroxy-3-methylbutanoate + NADP+ <=> (S)-2-Acetolactate + NADPH + H+ (R04439, EC 1.1.1.86). Catalysed by ketol-acid reductoisomerase: ilvC.
(4) (R)-2,3-Dihydroxy-3-methylbutanoate => 3-Methyl-2-oxobutanoic acid. (R)-2,3-Dihydroxy-3-methylbutanoate <=> 3-Methyl-2-oxobutanoic acid + H2O (R04441, EC 4.2.1.9). Catalysed by dihydroxy-acid dehydratase: ilvD (ACMVP2_01945).
(5) 3-Methyl-2-oxobutanoic acid <=> L-Valine. Reaction R01214.
(6) New starting compound: 2-Oxobutanoate => (S)-2-Aceto-2-hydroxybutanoate. Pyruvate + 2-Oxobutanoate <=> (S)-2-Aceto-2-hydroxybutanoate + CO2 (R08648, EC 2.2.1.6). Catalysed by acetolactate synthase I/III small subunit: ilvN.
(7) (S)-2-Aceto-2-hydroxybutanoate <=> (R)-3-Hydroxy-3-methyl-2-oxopentanoate (R05069, EC 1.1.1.86). Catalysed by ketol-acid reductoisomerase: ilvC.
(8) (R)-3-Hydroxy-3-methyl-2-oxopentanoate => (R)-2,3-Dihydroxy-3-methylpentanoate. (R)-2,3-Dihydroxy-3-methylpentanoate + NADP+ <=> (R)-3-Hydroxy-3-methyl-2-oxopentanoate + NADPH + H+ (R05068, EC 1.1.1.86). Catalysed by ketol-acid reductoisomerase: ilvC.
(9) (R)-2,3-Dihydroxy-3-methylpentanoate => (S)-3-Methyl-2-oxopentanoic acid. (R)-2,3-Dihydroxy-3-methylpentanoate <=> (S)-3-Methyl-2-oxopentanoic acid + H2O (R05070, EC 4.2.1.9). Catalysed by dihydroxy-acid dehydratase: ilvD.
(10) (S)-3-Methyl-2-oxopentanoic acid <=> L-Isoleucine. Reaction R02199.

## Histidine biosynthesis, PRPP => histidine (module M00026, complete in this genome)
(1) 5-Phospho-alpha-D-ribose 1-diphosphate => 1-(5-Phospho-D-ribosyl)-ATP. 1-(5-Phospho-D-ribosyl)-ATP + Diphosphate <=> ATP + 5-Phospho-alpha-D-ribose 1-diphosphate (R01071, EC 2.4.2.17). Catalysed by ATP phosphoribosyltransferase: hisG (ACMVP2_19365).
(2) 1-(5-Phospho-D-ribosyl)-ATP => Phosphoribosyl-AMP. 1-(5-Phospho-D-ribosyl)-ATP + H2O <=> Phosphoribosyl-AMP + Diphosphate (R04035, EC 3.6.1.31). Catalysed by phosphoribosyl-AMP cyclohydrolase / phosphoribosyl-ATP pyrophosphohydrolase: hisIE (ACMVP2_19325).
(3) Phosphoribosyl-AMP => 5-(5-Phospho-D-ribosylaminoformimino)-1-(5-phosphoribosyl)-imidazole-4-carboxamide. Phosphoribosyl-AMP + H2O <=> 5-(5-Phospho-D-ribosylaminoformimino)-1-(5-phosphoribosyl)-imidazole-4-carboxamide (R04037, EC 3.5.4.19). Catalysed by phosphoribosyl-AMP cyclohydrolase / phosphoribosyl-ATP pyrophosphohydrolase: hisIE.
(4) 5-(5-Phospho-D-ribosylaminoformimino)-1-(5-phosphoribosyl)-imidazole-4-carboxamide => N-(5'-Phospho-D-1'-ribulosylformimino)-5-amino-1-(5''-phospho-D-ribosyl)-4-imidazolecarboxamide. Reaction R04640.
(5) N-(5'-Phospho-D-1'-ribulosylformimino)-5-amino-1-(5''-phospho-D-ribosyl)-4-imidazolecarboxamide => D-erythro-1-(Imidazol-4-yl)glycerol 3-phosphate. N-(5'-Phospho-D-1'-ribulosylformimino)-5-amino-1-(5''-phospho-D-ribosyl)-4-imidazolecarboxamide + L-Glutamine <=> D-erythro-1-(Imidazol-4-yl)glycerol 3-phosphate + 1-(5'-Phosphoribosyl)-5-amino-4-imidazolecarboxamide + L-Glutamate (R04558, EC 4.3.2.10). Catalysed by imidazole glycerol-phosphate synthase subunit HisF: hisF (ACMVP2_19320); imidazole glycerol-phosphate synthase subunit HisH: hisH (ACMVP2_19305).
(6) D-erythro-1-(Imidazol-4-yl)glycerol 3-phosphate => 3-(Imidazol-4-yl)-2-oxopropyl phosphate. D-erythro-1-(Imidazol-4-yl)glycerol 3-phosphate <=> 3-(Imidazol-4-yl)-2-oxopropyl phosphate + H2O (R03457, EC 4.2.1.19). Catalysed by imidazoleglycerol-phosphate dehydratase / histidinol-phosphatase: hisB (ACMVP2_19380), hisB (ACMVP2_19395).
(7) 3-(Imidazol-4-yl)-2-oxopropyl phosphate => L-Histidinol phosphate. Reaction R03243.
(8) L-Histidinol phosphate => L-Histidinol. L-Histidinol phosphate + H2O <=> L-Histidinol + Orthophosphate (R03013, EC 3.1.3.15). Catalysed by imidazoleglycerol-phosphate dehydratase / histidinol-phosphatase: hisB.
(9) L-Histidinol => L-Histidinal. L-Histidinol + NAD+ <=> L-Histidinal + NADH + H+ (R03012, EC 1.1.1.23). Catalysed by histidinol dehydrogenase: hisD (ACMVP2_19370).
(10) L-Histidinal => L-Histidine. L-Histidinal + H2O + NAD+ <=> L-Histidine + NADH + H+ (R01163, EC 1.1.1.23). Catalysed by histidinol dehydrogenase: hisD.

## Pentose phosphate pathway, non-oxidative phase, fructose-6P => ribose-5P (module M00007, complete in this genome)
(1) D-Fructose 6-phosphate + D-Glyceraldehyde 3-phosphate <=> D-Erythrose 4-phosphate + D-Xylulose 5-phosphate (R01067, EC 2.2.1.1). Catalysed by transketolase: ACMVP2_25885.
(2) D-Erythrose 4-phosphate + D-Fructose 6-phosphate <=> Sedoheptulose 7-phosphate + D-Glyceraldehyde 3-phosphate. Sedoheptulose 7-phosphate + D-Glyceraldehyde 3-phosphate <=> D-Erythrose 4-phosphate + D-Fructose 6-phosphate (R08575, EC 2.2.1.2). Catalysed by transaldolase: fsa (ACMVP2_17635).
(3) Sedoheptulose 7-phosphate + D-Glyceraldehyde 3-phosphate <=> D-Ribose 5-phosphate + D-Xylulose 5-phosphate (R01641, EC 2.2.1.1). Catalysed by transketolase: ACMVP2_25885.
(4) D-Xylulose 5-phosphate <=> D-Ribulose 5-phosphate. D-Ribulose 5-phosphate <=> D-Xylulose 5-phosphate (R01529, EC 5.1.3.1). Catalysed by ribulose-phosphate 3-epimerase: rpe (ACMVP2_26285).
(5) D-Ribulose 5-phosphate <=> D-Ribose 5-phosphate. D-Ribose 5-phosphate <=> D-Ribulose 5-phosphate (R01056, EC 5.3.1.6). Catalysed by ribose 5-phosphate isomerase A: rpiA (ACMVP2_19600); ribose 5-phosphate isomerase B: rpiB (ACMVP2_10220).

## Glycolysis, core module involving three-carbon compounds (module M00002, complete in this genome)
(1) Glycerone phosphate <=> D-Glyceraldehyde 3-phosphate. D-Glyceraldehyde 3-phosphate <=> Glycerone phosphate (R01015, EC 5.3.1.1). Catalysed by triosephosphate isomerase (TIM): tpiA (ACMVP2_11800).
(2) D-Glyceraldehyde 3-phosphate <=> 3-Phospho-D-glyceroyl phosphate. D-Glyceraldehyde 3-phosphate + Orthophosphate + NAD+ <=> 3-Phospho-D-glyceroyl phosphate + NADH + H+ (R01061, EC 1.2.1.12). Catalysed by glyceraldehyde 3-phosphate dehydrogenase (phosphorylating): gap (ACMVP2_21765).
(3) 3-Phospho-D-glyceroyl phosphate <=> 3-Phospho-D-glycerate. Reaction R01512.
(4) 3-Phospho-D-glycerate <=> 2-Phospho-D-glycerate. 2-Phospho-D-glycerate <=> 3-Phospho-D-glycerate (R01518, EC 5.4.2.12). Catalysed by 2,3-bisphosphoglycerate-independent phosphoglycerate mutase: gpmI (ACMVP2_12305).
(5) 2-Phospho-D-glycerate <=> Phosphoenolpyruvate. 2-Phospho-D-glycerate <=> Phosphoenolpyruvate + H2O (R00658, EC 4.2.1.11). Catalysed by enolase 1/2/3: eno (ACMVP2_05105).
(6) Phosphoenolpyruvate => Pyruvate. Reaction R00200.

## Ornithine biosynthesis, glutamate => ornithine (module M00028, complete in this genome)
(1) L-Glutamate => N-Acetyl-L-glutamate. Reaction R00259.
(2) N-Acetyl-L-glutamate => N-Acetyl-L-glutamate 5-phosphate. ATP + N-Acetyl-L-glutamate <=> ADP + N-Acetyl-L-glutamate 5-phosphate (R02649, EC 2.7.2.8). Catalysed by acetylglutamate kinase: argB (ACMVP2_18405).
(3) N-Acetyl-L-glutamate 5-phosphate => N-Acetyl-L-glutamate 5-semialdehyde. N-Acetyl-L-glutamate 5-semialdehyde + Orthophosphate + NADP+ <=> N-Acetyl-L-glutamate 5-phosphate + NADPH + H+ (R03443, EC 1.2.1.38). Catalysed by N-acetyl-gamma-glutamyl-phosphate reductase: argC (ACMVP2_03375), argC (ACMVP2_18380).
(4) N-Acetyl-L-glutamate 5-semialdehyde => N-Acetylornithine. Reaction R02283.
(5) N-Acetylornithine => L-Ornithine. N-Acetylornithine + H2O <=> Acetate + L-Ornithine (R00669, EC 3.5.1.16). Catalysed by acetylornithine deacetylase: ACMVP2_17050.

## Isoleucine biosynthesis, pyruvate => 2-oxobutanoate (module M00535, complete in this genome)
(1) Pyruvate => (R)-2-Methylmalate. Reaction R07399.
(2) (R)-2-Methylmalate => 2-Methylmaleate. (R)-2-Methylmalate <=> 2-Methylmaleate + H2O (R03896, EC 4.2.1.35). Catalysed by 3-isopropylmalate/(R)-2-methylmalate dehydratase large subunit: leuC (ACMVP2_21060); 3-isopropylmalate/(R)-2-methylmalate dehydratase small subunit: leuD (ACMVP2_21065).
(3) 2-Methylmaleate => D-erythro-3-Methylmalate. 2-Methylmaleate + H2O <=> D-erythro-3-Methylmalate (R03898, EC 4.2.1.35). Catalysed by 3-isopropylmalate/(R)-2-methylmalate dehydratase large subunit: leuC; 3-isopropylmalate/(R)-2-methylmalate dehydratase small subunit: leuD.
(4) D-erythro-3-Methylmalate => 2-Oxobutanoate. 2-Oxobutanoate + CO2 + NADH + H+ <=> D-erythro-3-Methylmalate + NAD+ (R00994, EC 1.1.1.85). Catalysed by 3-isopropylmalate dehydrogenase: leuB (ACMVP2_21075).

## Citrate cycle, first carbon oxidation, oxaloacetate => 2-oxoglutarate (module M00010, complete in this genome)
(1) Oxaloacetate + Acetyl-CoA => Citrate. Reaction R00351.
(2) Citrate => Isocitrate. Citrate <=> cis-Aconitate + H2O (R01325, EC 4.2.1.3). Catalysed by aconitate hydratase A / 2-methylisocitrate dehydratase: acnA (ACMVP2_28600). Then: Isocitrate <=> cis-Aconitate + H2O (R01900, EC 4.2.1.3). Catalysed by aconitate hydratase A / 2-methylisocitrate dehydratase: acnA. Alternatively: Citrate <=> Isocitrate (R01324, EC 4.2.1.3). Catalysed by aconitate hydratase A / 2-methylisocitrate dehydratase: acnA.
(3) Isocitrate => 2-Oxoglutarate. Isocitrate + NADP+ <=> Oxalosuccinate + NADPH + H+ (R01899, EC 1.1.1.42). Catalysed by isocitrate dehydrogenase: ACMVP2_08385. Then: Oxalosuccinate <=> 2-Oxoglutarate + CO2 (R00268, EC 1.1.1.42). Catalysed by isocitrate dehydrogenase: ACMVP2_08385. Alternatively: Isocitrate + NADP+ <=> 2-Oxoglutarate + CO2 + NADPH + H+ (R00267, EC 1.1.1.42). Catalysed by isocitrate dehydrogenase: ACMVP2_08385.

## Lysine biosynthesis, DAP aminotransferase pathway, aspartate => lysine (module M00527, partly present)
(1) L-Aspartate => 4-Phospho-L-aspartate. ATP + L-Aspartate <=> ADP + 4-Phospho-L-aspartate (R00480, EC 2.7.2.4). Catalysed by bifunctional aspartokinase / homoserine dehydrogenase 1: thrA (ACMVP2_09395).
(2) 4-Phospho-L-aspartate => L-Aspartate 4-semialdehyde. Reaction R02291.
(3) L-Aspartate 4-semialdehyde => (2S,4S)-4-Hydroxy-2,3,4,5-tetrahydrodipicolinate. L-Aspartate 4-semialdehyde + Pyruvate <=> (2S,4S)-4-Hydroxy-2,3,4,5-tetrahydrodipicolinate + H2O (R10147, EC 4.3.3.7). Catalysed by 4-hydroxy-tetrahydrodipicolinate synthase: ACMVP2_12030.
(4) (2S,4S)-4-Hydroxy-2,3,4,5-tetrahydrodipicolinate => 2,3,4,5-Tetrahydrodipicolinate. 2,3,4,5-Tetrahydrodipicolinate + NAD+ + H2O <=> (2S,4S)-4-Hydroxy-2,3,4,5-tetrahydrodipicolinate + NADH + H+ (R04198, EC 1.17.1.8). Catalysed by 4-hydroxy-tetrahydrodipicolinate reductase: dapB (ACMVP2_16810). Alternatively: 2,3,4,5-Tetrahydrodipicolinate + NADP+ + H2O <=> (2S,4S)-4-Hydroxy-2,3,4,5-tetrahydrodipicolinate + NADPH + H+ (R04199, EC 1.17.1.8). Catalysed by 4-hydroxy-tetrahydrodipicolinate reductase: dapB.
(5) 2,3,4,5-Tetrahydrodipicolinate => LL-2,6-Diaminoheptanedioate. Reaction R07613.
(6) LL-2,6-Diaminoheptanedioate <=> meso-2,6-Diaminoheptanedioate (R02735, EC 5.1.1.7). Catalysed by diaminopimelate epimerase: dapF (ACMVP2_13680).
(7) meso-2,6-Diaminoheptanedioate => L-Lysine. meso-2,6-Diaminoheptanedioate <=> L-Lysine + CO2 (R00451, EC 4.1.1.20). Catalysed by diaminopimelate decarboxylase: lysA (ACMVP2_24685).

## Methionine biosynthesis, aspartate => homoserine => methionine (module M00017, partly present)
(1) L-Aspartate => 4-Phospho-L-aspartate. Reaction R00480 (thrA), as in step 1 of module M00527.
(2) 4-Phospho-L-aspartate => L-Aspartate 4-semialdehyde. Reaction R02291.
(3) L-Aspartate 4-semialdehyde => L-Homoserine. L-Homoserine + NAD+ <=> L-Aspartate 4-semialdehyde + NADH + H+ (R01773, EC 1.1.1.3). Catalysed by bifunctional aspartokinase / homoserine dehydrogenase 1: thrA. Alternatively: L-Homoserine + NADP+ <=> L-Aspartate 4-semialdehyde + NADPH + H+ (R01775, EC 1.1.1.3). Catalysed by bifunctional aspartokinase / homoserine dehydrogenase 1: thrA.
(4) L-Homoserine => O-Succinyl-L-homoserine. Reaction R01777.
(5) O-Succinyl-L-homoserine => L-Cystathionine. Reaction R03260.
(6) From the product of step 3: L-Homoserine => O-Phospho-L-homoserine. ATP + L-Homoserine <=> ADP + O-Phospho-L-homoserine (R01771, EC 2.7.1.39). Catalysed by homoserine kinase: ACMVP2_09390.
(7) O-Phospho-L-homoserine => L-Cystathionine. Reaction R13363.
(8) L-Cystathionine => L-Homocysteine. Reaction R01286.
(9) L-Homocysteine => L-Methionine. 5-Methyltetrahydrofolate + L-Homocysteine <=> Tetrahydrofolate + L-Methionine (R00946, EC 2.1.1.13). Catalysed by 5-methyltetrahydrofolate--homocysteine methyltransferase: metH (ACMVP2_18510).

## Arginine biosynthesis, glutamate => acetylcitrulline => arginine (module M00845, partly present)
(1) L-Glutamate => N-Acetyl-L-glutamate. Reaction R00259.
(2) N-Acetyl-L-glutamate => N-Acetyl-L-glutamate 5-phosphate. Reaction R02649 (argB), as in step 2 of module M00028.
(3) N-Acetyl-L-glutamate 5-phosphate => N-Acetyl-L-glutamate 5-semialdehyde. Reaction R03443 (argC), as in step 3 of module M00028.
(4) N-Acetyl-L-glutamate 5-semialdehyde => N-Acetylornithine. Reaction R02283.
(5) N-Acetylornithine + Carbamoyl phosphate => N-Acetyl-L-citrulline. Reaction R07245.
(6) N-Acetyl-L-citrulline => L-Citrulline. N-Acetyl-L-citrulline + H2O <=> Acetate + L-Citrulline (R09107, EC 3.5.1.16). Catalysed by acetylornithine deacetylase: ACMVP2_17050.
(7) L-Citrulline + L-Aspartate => N-(L-Arginino)succinate. ATP + L-Citrulline + L-Aspartate <=> AMP + Diphosphate + N-(L-Arginino)succinate (R01954, EC 6.3.4.5). Catalysed by argininosuccinate synthase: argG (ACMVP2_18375).
(8) N-(L-Arginino)succinate => L-Arginine + Fumarate. N-(L-Arginino)succinate <=> Fumarate + L-Arginine (R01086, EC 4.3.2.1). Catalysed by argininosuccinate lyase: argH (ACMVP2_18415).

## Formaldehyde assimilation, ribulose monophosphate pathway (module M00345, partly present)
(1) D-Ribulose 5-phosphate + Formaldehyde <=> D-arabino-Hex-3-ulose 6-phosphate. Reaction R05338.
(2) D-arabino-Hex-3-ulose 6-phosphate <=> D-Fructose 6-phosphate. Reaction R05339.
(3) D-Fructose 6-phosphate <=> D-Fructose 1,6-bisphosphate. ATP + D-Fructose 6-phosphate <=> ADP + D-Fructose 1,6-bisphosphate (R00756, EC 2.7.1.11). Catalysed by 6-phosphofructokinase 1: pfkA (ACMVP2_04225); ATP-dependent phosphofructokinase / diphosphate-dependent phosphofructokinase: ACMVP2_24170.
(4) D-Fructose 1,6-bisphosphate <=> D-Glyceraldehyde 3-phosphate. D-Fructose 1,6-bisphosphate <=> Glycerone phosphate + D-Glyceraldehyde 3-phosphate (R01068, EC 4.1.2.13). Catalysed by fructose-bisphosphate aldolase, class II: fbaA (ACMVP2_28175).

## Further reactions
3-Dehydroquinate => 3-Dehydroshikimate. 3-Dehydroquinate <=> 3-Dehydroshikimate + H2O (R03084, EC 4.2.1.10). Catalysed by 3-dehydroquinate dehydratase II: aroQ (ACMVP2_20830).
Shikimate 3-phosphate => 5-O-(1-Carboxyvinyl)-3-phosphoshikimate. Phosphoenolpyruvate + Shikimate 3-phosphate <=> Orthophosphate + 5-O-(1-Carboxyvinyl)-3-phosphoshikimate (R03460, EC 2.5.1.19). Catalysed by 3-phosphoshikimate 1-carboxyvinyltransferase: aroA (ACMVP2_05000).
5-O-(1-Carboxyvinyl)-3-phosphoshikimate => Chorismate. 5-O-(1-Carboxyvinyl)-3-phosphoshikimate <=> Chorismate + Orthophosphate (R01714, EC 4.2.3.5). Catalysed by chorismate synthase: aroC (ACMVP2_13225).
L-Threonine => 2-Oxobutanoate. L-Threonine <=> 2-Oxobutanoate + Ammonia (R00996, EC 4.3.1.19). Catalysed by threonine dehydratase: ilvA (ACMVP2_01965).
L-Methionine => S-Adenosyl-L-methionine. Orthophosphate + Diphosphate + S-Adenosyl-L-methionine <=> ATP + L-Methionine + H2O (R00177, EC 2.5.1.6). Catalysed by S-adenosylmethionine synthetase: metK (ACMVP2_12745).
Indoleglycerol phosphate => L-Tryptophan. L-Serine + Indoleglycerol phosphate <=> L-Tryptophan + D-Glyceraldehyde 3-phosphate + H2O (R02722, EC 4.2.1.20). Catalysed by tryptophan synthase alpha chain: trpA (ACMVP2_19130).
L-Arginine => L-Ornithine + Urea. L-Arginine + H2O <=> L-Ornithine + Urea (R00551, EC 3.5.3.1). Catalysed by arginase: rocF (ACMVP2_20305).
O-Phospho-L-homoserine => L-Threonine. O-Phospho-L-homoserine + H2O <=> L-Threonine + Orthophosphate (R01466, EC 4.2.3.1). Catalysed by threonine synthase: thrC (ACMVP2_09385).
(S)-1-Pyrroline-5-carboxylate => L-Proline. L-Proline + NADP+ <=> (S)-1-Pyrroline-5-carboxylate + NADPH + H+ (R01251, EC 1.5.1.2). Catalysed by pyrroline-5-carboxylate reductase: proC (ACMVP2_23440).
3-Phospho-D-glycerate <=> 3-Phosphonooxypyruvate. 3-Phospho-D-glycerate + NAD+ <=> 3-Phosphonooxypyruvate + NADH + H+ (R01513, EC 1.1.1.95). Catalysed by D-3-phosphoglycerate dehydrogenase / 2-oxoglutarate reductase: ACMVP2_02305.
Chorismate <=> Prephenate (R01715, EC 5.4.99.5). Catalysed by chorismate mutase / prephenate dehydratase: pheA (ACMVP2_10205).
Prephenate => Phenylpyruvate. Prephenate <=> Phenylpyruvate + H2O + CO2 (R01373, EC 4.2.1.51). Catalysed by chorismate mutase / prephenate dehydratase: pheA.
Phenylpyruvate => L-Phenylalanine. L-Phenylalanine + 2-Oxoglutarate <=> Phenylpyruvate + L-Glutamate (R00694, EC 2.6.1.1). Catalysed by aspartate aminotransferase: ACMVP2_08195.
3-(4-Hydroxyphenyl)pyruvate => L-Tyrosine. L-Tyrosine + 2-Oxoglutarate <=> 3-(4-Hydroxyphenyl)pyruvate + L-Glutamate (R00734, EC 2.6.1.1). Catalysed by aspartate aminotransferase: ACMVP2_08195.
L-Arogenate => L-Phenylalanine. L-Arogenate <=> L-Phenylalanine + H2O + CO2 (R00691, EC 4.2.1.51). Catalysed by chorismate mutase / prephenate dehydratase: pheA.
alpha-Isopropylmalate => (2R,3S)-3-Isopropylmalate. (2R,3S)-3-Isopropylmalate <=> alpha-Isopropylmalate (R10170, EC 4.2.1.33). Catalysed by 3-isopropylmalate/(R)-2-methylmalate dehydratase large subunit: leuC; 3-isopropylmalate/(R)-2-methylmalate dehydratase small subunit: leuD.
(2R,3S)-3-Isopropylmalate => 4-Methyl-2-oxopentanoate. (2R,3S)-3-Isopropylmalate + NAD+ <=> 4-Methyl-2-oxopentanoate + CO2 + NADH + H+ (R10052, EC 1.1.1.85). Catalysed by 3-isopropylmalate dehydrogenase: leuB.
L-Aspartate <=> Oxaloacetate. L-Aspartate + 2-Oxoglutarate <=> Oxaloacetate + L-Glutamate (R00355, EC 2.6.1.1). Catalysed by aspartate aminotransferase: ACMVP2_08195.
L-Aspartate => L-Asparagine. ATP + L-Aspartate + L-Glutamine + H2O <=> AMP + Diphosphate + L-Asparagine + L-Glutamate (R00578, EC 6.3.5.4). Catalysed by asparagine synthase (glutamine-hydrolysing): asnB (ACMVP2_06115), asnB (ACMVP2_07530), asnB (ACMVP2_10970).
L-Glutamine => L-Glutamate. 2 L-Glutamate + NADP+ <=> L-Glutamine + 2-Oxoglutarate + NADPH + H+ (R00114, EC 1.4.1.13). Catalysed by glutamate synthase (NADPH) large chain: gltB (ACMVP2_12860).
Glycine <=> L-Serine. 5,10-Methylenetetrahydrofolate + Glycine + H2O <=> Tetrahydrofolate + L-Serine (R00945, EC 2.1.2.1). Catalysed by glycine hydroxymethyltransferase: glyA (ACMVP2_10210).
L-Serine => Pyruvate. L-Serine <=> Pyruvate + Ammonia (R00220, EC 4.3.1.19). Catalysed by threonine dehydratase: ilvA.
(S)-1-Pyrroline-5-carboxylate => L-Proline. L-Proline + NAD+ <=> (S)-1-Pyrroline-5-carboxylate + NADH + H+ (R01248, EC 1.5.1.2). Catalysed by pyrroline-5-carboxylate reductase: proC.
L-Phenylalanine => L-Tyrosine. Tetrahydrobiopterin + L-Phenylalanine + Oxygen <=> Dihydrobiopterin + L-Tyrosine + H2O (R01795, EC 1.14.16.1). Catalysed by phenylalanine-4-hydroxylase: phhA (ACMVP2_19300).
O-Acetyl-L-serine => S-Sulfo-L-cysteine. O-Acetyl-L-serine + Thiosulfate <=> S-Sulfo-L-cysteine + Acetate (R03132, EC 2.5.1.144). Catalysed by S-sulfo-L-cysteine synthase (O-acetyl-L-serine-dependent): cysM (ACMVP2_17440).
L-Histidinol => L-Histidine. L-Histidinol + 2 NAD+ + H2O <=> L-Histidine + 2 NADH + 2 H+ (R01158, EC 1.1.1.23). Catalysed by histidinol dehydrogenase: hisD.

## Modules complete in this genome
Valine/isoleucine biosynthesis, pyruvate => valine / 2-oxobutanoate => isoleucine (M00019)
Tryptophan biosynthesis, chorismate => tryptophan (M00023)
Histidine biosynthesis, PRPP => histidine (M00026)
Ornithine biosynthesis, glutamate => ornithine (M00028)
Citrate cycle, first carbon oxidation, oxaloacetate => 2-oxoglutarate (M00010)
Glycolysis, core module involving three-carbon compounds (M00002)
Pentose phosphate pathway, non-oxidative phase, fructose-6P => ribose-5P (M00007)
Isoleucine biosynthesis, pyruvate => 2-oxobutanoate (M00535)
Isoleucine biosynthesis, threonine => 2-oxobutanoate => isoleucine (M00570)
Leucine biosynthesis, 2-oxoisovalerate => 2-oxoisocaproate (M00432)
